Tetrahydrobiopterin metabolism in Homo sapiens
Subsystem of Recon3D_Harvey_Used_in_Script_120502 (opencobra/COBRA.papers), a genome-scale metabolic model of Homo sapiens. It holds 17 reactions and 9 genes.

1. Tetrahydrobiopterin-4A-Carbinolamine Dehydratase (THBPT4ACAMDASE)
   Tetrahydrobiopterin-4a-carbinolamine → H2O + 6,7-Dihydrobiopterin  (cytosol)
   Genes: PCBD1 or PCBD1

2. 6, 7-Dihydropteridine Reduction (DHPR2)
   5-Methyltetrahydrofolate + 6,7-Dihydrobiopterin → H+ + Tetrahydrobiopterin + 5,10-Methylenetetrahydrofolate  (cytosol)

3. L-Phenylalanine, Tetrahydrobiopterin:Oxygen Oxidoreductase (4-Hydroxylating) Phenylalanine, Tyrosine And Tryptophan Biosynthesis (r0399)
   O2 + Tetrahydrobiopterin + L-Phenylalanine → H2O + 6,7-Dihydrobiopterin + L-Tyrosine  (cytosol)
   Genes: PAH

4. 6, 7-Dihydropteridine Reductase (DHPR), EC 1.5.1.34
   H+ + NADH + 6,7-Dihydrobiopterin → NAD+ + Tetrahydrobiopterin  (cytosol)
   Genes: QDPR

5. L-Tryptophan, Tetrahydrobiopterin:Oxygen Oxidoreductase (5-Hydroxylating) (r0403)
   O2 + Tetrahydrobiopterin + L-Tryptophan → H2O + 5-Hydroxy-L-tryptophan + 6,7-Dihydrobiopterin  (cytosol)
   Genes: TPH1 or TPH2

6. NADPH:6, 7-Dihydropteridine Oxidoreductase Ec:1.5.1.34 (r0398)
   H+ + NADPH + 6,7-Dihydrobiopterin → NADP+ + Tetrahydrobiopterin  (cytosol)
   Genes: QDPR

7. 4A-Hydroxytetrahydrobiopterin Dehydratase (RE0830C)
   Tetrahydrobiopterin-4a-carbinolamine ⇌ H2O + 7,8-Dihydrobiopterin  (cytosol)

8. RE2660 (RE2660C)
   O2'-4a-cyclic-tetrahydrobiopterin ⇌ 7,8-Dihydrobiopterin  (cytosol)

9. 4A-Hydroxytetrahydrobiopterin Dehydratase (RE0830N)
   Tetrahydrobiopterin-4a-carbinolamine ⇌ H2O + 7,8-Dihydrobiopterin  (nucleus)
   Genes: PCBD1 or PCBD2

10. 4A-Hydroxytetrahydrobiopterin Dehydratase (RE2660N)
   O2'-4a-cyclic-tetrahydrobiopterin ⇌ 7,8-Dihydrobiopterin  (nucleus)
   Genes: PCBD1 or PCBD2

11. 4A-Hydroxytetrahydrobiopterin Dehydratase (RE1709C)
   Tetrahydrobiopterin-4a-carbinolamine ⇌ H2O + O2'-4a-cyclic-tetrahydrobiopterin  (cytosol)

12. 4A-Hydroxytetrahydrobiopterin Dehydratase (RE1709N)
   Tetrahydrobiopterin-4a-carbinolamine ⇌ H2O + O2'-4a-cyclic-tetrahydrobiopterin  (nucleus)
   Genes: PCBD1 or PCBD2

13. GTP Cyclohydrolase I (GTPCI), EC 3.5.4.16
   H2O + GTP C10H12N5O14P3 → H+ + Formate + 2-Amino-4-hydroxy-6-(erythro-1,2,3-trihydroxypropyl)dihydropteridine triphosphate  (cytosol)
   Genes: GCH1

14. 6-Pyruvoyltetrahydropterin Synthase (PTHPS), EC 4.2.3.12
   2-Amino-4-hydroxy-6-(erythro-1,2,3-trihydroxypropyl)dihydropteridine triphosphate → Inorganic triphosphate + 6-Pyruvoyl-5,6,7,8-tetrahydropterin  (cytosol)
   Genes: PTS

15. Sepiapterin Reductase (SPR), EC 1.1.1.153
   2 H+ + 2 NADPH + 6-Pyruvoyl-5,6,7,8-tetrahydropterin → 2 NADP+ + Tetrahydrobiopterin  (cytosol)
   Genes: SPR

16. 6-Lactoyl-5, 6, 7, 8-Tetrahydropterin:NADP+ 2-Oxidoreductase (r0673), EC 1.1.1.153, 1.1.1.220
   H+ + NADPH + 6-Pyruvoyl-5,6,7,8-tetrahydropterin → NADP+ + 6-Lactoyl-5,6,7,8-tetrahydropterin  (cytosol)
   Genes: SPR

17. Tetrahydrobiopterin:NADP+ Oxidoreductase (r0402), EC 1.1.1.153
   H+ + NADPH + 6-Lactoyl-5,6,7,8-tetrahydropterin → NADP+ + Tetrahydrobiopterin  (cytosol)
   Genes: SPR